Taurine and hypotaurine metabolism in Thermovirga lienii (strain ATCC BAA-1197 / DSM 17291 / Cas60314)
Subsystem of Path2Models BMID000000141009, a genome-scale metabolic model of Thermovirga lienii (strain ATCC BAA-1197 / DSM 17291 / Cas60314). It holds 5 reactions and 11 genes.
The model assigns no subsystems; reactions are grouped by the KEGG pathway of their KEGG reaction, so a group may be only a fragment of its pathway. Arrows are two-way because the pipeline did not curate directions.

reaction | equation | compartment | EC | gene rule | PMID
MNXR621_i: L-Alanine:NAD+ oxidoreductase (deaminating) | H2O + L-alanine zwitterion + NAD(+) <-> H(+) + NADH(2-) + NH4(+) + pyruvate | intracellular | 1.4.1.1 | Tlie_1282 or Tlie_0500 or MetaCyc_GH7T_1335_MONOMER | -
MNXR32818_i: L-glutamate:NAD+ oxidoreductase (deaminating) | H2O + NAD(+) + L-glutamate <-> H(+) + NADH(2-) + NH4(+) + 2-oxoglutarate | intracellular | 1.4.1.2, 1.4.1.3, 1.4.1.4 | Tlie_0822 or Tlie_1179 or MetaCyc_GH7T_845_MONOMER | -
MNXR4502_i: acetyl-CoA:phosphate acetyltransferase | CoA + acetyl phosphate(2-) <-> acetyl-CoA(4-) + phosphate | intracellular | 2.3.1.8 | Tlie_0203 or MetaCyc_GH7T_203_MONOMER | -
MNXR59275_i: (5-L-glutamyl)-peptide:taurine 5-glutamyltransferase | taurine + (5-L-Glutamyl)-peptide <-> a peptide + 5-Glutamyl-taurine | intracellular | 2.3.2.2 | Tlie_1762 | -
MNXR390_i: ATP:acetate phosphotransferase | acetyl phosphate(2-) + ADP <-> acetate + ATP | intracellular | 2.7.2.1, 2.7.2.15 | Tlie_1109 or MetaCyc_GH7T_1154_MONOMER | -